Pyruvate metabolism in an organism or community that the file does not name
Subsystem of LF_bin_14_pep (JianfengLiu1/Biohydrogen_GEMs_iMeta), a genome-scale metabolic model of an organism or community that the file does not name. It holds 8 reactions and 11 genes.
The model file names no subsystems; reactions are grouped by the subsystem or pathway that their identifiers have in BiGG, VMH, KEGG or MetaCyc, so a group may be only a fragment of its pathway.

- Acetate + ATP ⇌ Acetyl-adenylate + Diphosphate in the cytosol. AADb, no gene assigned.
- Acetyl-adenylate + CoA ⇌ Acetyl-CoA + AMP in the cytosol. AADa, no gene assigned.
- Acetyl-CoA + Phosphate ⇌ Acetyl phosphate + CoA in the cytosol. Phosphotransacetylase (EC 2.3.1.8), encoded by LF_bin_14_GM000558 or LF_bin_14_GM000769. Rhea 19521, 19522; KEGG R00230; MetaNetX MNXR103319.
- Acetate + ATP ⇌ Acetyl phosphate + ADP in the cytosol. Acetate kinase (EC 2.7.2.1, 2.7.2.15), encoded by LF_bin_14_GM000559. Rhea 11352, 11353; KEGG R00315; MetaNetX MNXR95269.
- Acetate + ATP + CoA → Acetyl-CoA + AMP + Diphosphate in the cytosol. Acetyl-CoA synthetase (EC 6.2.1.1), encoded by LF_bin_14_GM000502. Rhea 23176, 23177; KEGG R00235; MetaNetX MNXR95413.
- ATP [cytosol] + H2O [cytosol] + Sodium [cytosol] → ADP [cytosol] + H+ [cytosol] + Sodium [extracellular space] + Phosphate [cytosol]. Sodium transport out via ABC system (EC 3.6.3.15, 3.6.3.7), encoded by LF_bin_14_GM000223 or (LF_bin_14_GM000608 and LF_bin_14_GM000609 and LF_bin_14_GM000610 and LF_bin_14_GM000614). Rhea 14633, 14634; MetaNetX MNXR101802.
- H+ + Oxaloacetate → CO2 + Pyruvate in the cytosol. Oxaloacetate decarboxylase (EC 1.1.1.38, 1.1.1.40, 4.1.1.3), encoded by LF_bin_14_GM000348 or LF_bin_14_GM000974. Rhea 15641, 15642; KEGG R00217; MetaNetX MNXR102097.
- H+ [cytosol] + 2 Sodium [cytosol] + Oxaloacetate [cytosol] → CO2 [cytosol] + 2 Sodium [periplasm] + Pyruvate [cytosol]. Oxaloacetate decarboxylase sodium pump, encoded by LF_bin_14_GM000348. MetaNetX MNXR102098.